# Metabolic pathways - Legionella spiritensis (part 5 of 6)
KEGG pathway lss01100
Organism: Legionella spiritensis (Prokaryotes > Bacteria > other Gammaproteobacteria > Legionella)
Derived from the reference map by orthology, which does not show that the pathway is active here.

Further reactions:
* Glycine <=> L-2-Amino-3-oxobutanoic acid. Acetyl-CoA + Glycine <=> CoA + L-2-Amino-3-oxobutanoic acid (R00371, EC 2.3.1.29). Catalysed by glycine C-acetyltransferase: kbl (NCTC12082_02883).
* Glycine <=> L-Threonine. L-Threonine <=> Glycine + Acetaldehyde (R00751, EC 4.1.2.48). Catalysed by threonine aldolase: ltaE (NCTC12082_00630).
* L-Threonine <=> L-2-Amino-3-oxobutanoic acid. L-Threonine + NAD+ <=> L-2-Amino-3-oxobutanoic acid + NADH + H+ (R01465, EC 1.1.1.103). Catalysed by threonine 3-dehydrogenase: tdh (NCTC12082_02884).
* L-Aspartate <=> D-Aspartate (R00491, EC 5.1.1.13). Catalysed by aspartate racemase: NCTC12082_01582.
* Acetate <=> Acetyl adenylate. ATP + Acetate <=> Diphosphate + Acetyl adenylate (R00316, EC 6.2.1.1). Catalysed by acetyl-CoA synthetase: acs.
* Acetyl adenylate <=> Acetyl-CoA. Acetyl adenylate + CoA <=> AMP + Acetyl-CoA (R00236, EC 6.2.1.1). Catalysed by acetyl-CoA synthetase: acs.
* Acetaldehyde <=> Acetate. Acetaldehyde + NAD+ + H2O <=> Acetate + NADH + H+ (R00710, EC 1.2.1.3). Catalysed by aldehyde dehydrogenase (NAD+): puuC.
* Pyruvate <=> L-Cysteine. L-Cysteine + H2O <=> Hydrogen sulfide + Pyruvate + Ammonia (R00782, EC 4.4.1.13). Catalysed by cysteine-S-conjugate beta-lyase: metC.
* L-Cystine <=> Thiocysteine. L-Cystine + H2O <=> Pyruvate + Ammonia + Thiocysteine (R02408, EC 4.4.1.13). Catalysed by cysteine-S-conjugate beta-lyase: metC.
* L-Cysteate <=> 3-Sulfopyruvate. L-Cysteate + 2-Oxoglutarate <=> 3-Sulfopyruvate + L-Glutamate (R02433, EC 2.6.1.1). Catalysed by aspartate aminotransferase: NCTC12082_02104.
* Pyruvate <=> D-Alanine. D-Alanine + 2-Oxoglutarate <=> Pyruvate + D-Glutamate (R01148, EC 2.6.1.21). Catalysed by D-alanine transaminase: dat.
* D-Alanine <=> D-Alanyl-D-alanine. ATP + 2 D-Alanine <=> ADP + Orthophosphate + D-Alanyl-D-alanine (R01150, EC 6.3.2.4). Catalysed by D-alanine-D-alanine ligase: ddlA (NCTC12082_01751).
* Pyruvate <=> D-Alanine. D-Amino acid + Pyruvate <=> 2-Oxo acid + D-Alanine (R01344, EC 2.6.1.21). Catalysed by D-alanine transaminase: dat.
* 3-Sulfinylpyruvate <=> 3-Sulfino-L-alanine. 3-Sulfino-L-alanine + 2-Oxoglutarate <=> 3-Sulfinylpyruvate + L-Glutamate (R02619, EC 2.6.1.1). Catalysed by aspartate aminotransferase: NCTC12082_02104.
* L-Cysteine + [Enzyme]-cysteine <=> [Enzyme]-S-sulfanylcysteine. [Enzyme]-cysteine + L-Cysteine <=> [Enzyme]-S-sulfanylcysteine + L-Alanine (R07460, EC 2.8.1.7). Catalysed by cysteine desulfurase: iscS (NCTC12082_00977).
* 3-Sulfino-L-alanine <=> Hypotaurine. 3-Sulfino-L-alanine <=> Hypotaurine + CO2 (R02466, EC 4.1.1.15). Catalysed by glutamate decarboxylase: gadB.
* Taurine <=> L-Cysteate. L-Cysteate <=> Taurine + CO2 (R01682, EC 4.1.1.15). Catalysed by glutamate decarboxylase: gadB.
* Mercaptopyruvate <=> L-Cysteine. L-Cysteine + 2-Oxoglutarate <=> Mercaptopyruvate + Glutamate (R00896, EC 2.6.1.1). Catalysed by aspartate aminotransferase: NCTC12082_02104.
* Phosphoenolpyruvate <=> Pyruvate. Nucleoside triphosphate + Pyruvate <=> NDP + Phosphoenolpyruvate (R02320, EC 2.7.1.40). Catalysed by pyruvate kinase: pykA.
* Oxaloacetate <=> L-Aspartate. L-Aspartate + H2O + Oxygen <=> Oxaloacetate + Ammonia + Hydrogen peroxide (R00357, EC 1.4.3.16). Catalysed by L-aspartate oxidase: nadB.
* 2-Oxoglutarate <=> Succinyl-CoA. 2-Oxoglutarate + CoA + NAD+ <=> Succinyl-CoA + CO2 + NADH + H+ (R08549, EC 1.2.1.105). Catalysed by 2-oxoglutarate dehydrogenase E1 component: sucA; dihydrolipoyl dehydrogenase: lpdA; 2-oxoglutarate dehydrogenase E2 component (dihydrolipoamide succinyltransferase): sucB_1.
* D-Glutamate <=> D-Glutamine. D-Glutamine + H2O <=> D-Glutamate + Ammonia (R01579, EC 3.5.1.2). Catalysed by glutaminase: glsA; phosphoribosylformylglycinamidine synthase subunit PurQ / glutaminase: purQ.
* 2-Methylprop-2-enoyl-CoA <=> (S)-3-Hydroxyisobutyryl-CoA. 2-Methylprop-2-enoyl-CoA + H2O <=> (S)-3-Hydroxyisobutyryl-CoA (R04224, EC 4.2.1.17). Catalysed by 3-hydroxyacyl-CoA dehydrogenase / enoyl-CoA hydratase / 3-hydroxybutyryl-CoA epimerase: yfcX.
* (S)-3-Hydroxyisobutyrate <=> (S)-Methylmalonate semialdehyde. (S)-3-Hydroxyisobutyrate + NAD+ <=> (S)-Methylmalonate semialdehyde + NADH + H+ (R05066, EC 1.1.1.31). Catalysed by 3-hydroxyisobutyrate dehydrogenase: Hgd (NCTC12082_02180).
* (S)-Methylmalonate semialdehyde <=> Propanoyl-CoA. (S)-Methylmalonate semialdehyde + CoA + NAD+ <=> Propanoyl-CoA + CO2 + NADH + H+ (R00935, EC 1.2.1.27). Catalysed by malonate-semialdehyde dehydrogenase (acetylating) / methylmalonate-semialdehyde dehydrogenase: mmsA.
* (S)-Methylmalonate semialdehyde <=> Methylmalonate. (S)-Methylmalonate semialdehyde + NAD+ + H2O <=> Methylmalonate + NADH + H+ (R03869, EC 1.2.1.3). Catalysed by aldehyde dehydrogenase (NAD+): puuC.
* 2-Methylpropanoyl-CoA <=> [Dihydrolipoyllysine-residue (2-methylpropanoyl)transferase] S-(2-methylpropanoyl)dihydrolipoyllysine. 2-Methylpropanoyl-CoA + Enzyme N6-(dihydrolipoyl)lysine <=> CoA + [Dihydrolipoyllysine-residue (2-methylpropanoyl)transferase] S-(2-methylpropanoyl)dihydrolipoyllysine (R02662, EC 2.3.1.168). Catalysed by 2-oxoisovalerate dehydrogenase E2 component (dihydrolipoyl transacylase): odp2.
* (9Z,12Z,15Z)-Octadecatrienoic acid <=> Phosphatidylcholine. Phosphatidylcholine + H2O <=> 1-Acyl-sn-glycero-3-phosphocholine + (9Z,12Z,15Z)-Octadecatrienoic acid (R07859, EC 3.1.1.4). Catalysed by phospholipase A1/A2: pldA (NCTC12082_01982).
* (9Z,12Z,15Z)-Octadecatrienoic acid <=> Phosphatidylcholine. Phosphatidylcholine + H2O <=> 2-Acyl-sn-glycero-3-phosphocholine + (9Z,12Z,15Z)-Octadecatrienoic acid (R07860, EC 3.1.1.32). Catalysed by phospholipase A1/A2: pldA.
* Phenylpyruvate <=> 2-Hydroxyphenylacetate. Phenylpyruvate + Oxygen <=> 2-Hydroxyphenylacetate + CO2 (R01372, EC 1.13.11.27). Catalysed by 4-hydroxyphenylpyruvate dioxygenase: lly.
* D-Phenylalanine <=> Phenylpyruvate. D-Phenylalanine + 2-Oxoglutarate <=> Phenylpyruvate + D-Glutamate (R01582, EC 2.6.1.21). Catalysed by D-alanine transaminase: dat.
* 2-Phenylacetamide <=> Phenylacetic acid. 2-Phenylacetamide + H2O <=> Phenylacetic acid + Ammonia (R02540, EC 3.5.1.4). Catalysed by amidase: nylA (NCTC12082_01906).
* L-Phenylalanine <=> L-Tyrosine. Tetrahydrobiopterin + L-Phenylalanine + Oxygen <=> Dihydrobiopterin + L-Tyrosine + H2O (R01795, EC 1.14.16.1). Catalysed by phenylalanine-4-hydroxylase: phhA (NCTC12082_01181).
* Itaconate <=> Itaconyl-CoA. ATP + Itaconate + CoA <=> ADP + Orthophosphate + Itaconyl-CoA (R02404, EC 6.2.1.5). Catalysed by succinyl-CoA synthetase alpha subunit: sucD; succinyl-CoA synthetase beta subunit: sucC.
* D-Fructose 6-phosphate <=> D-Fructose 1,6-bisphosphate. Diphosphate + D-Fructose 6-phosphate <=> Orthophosphate + D-Fructose 1,6-bisphosphate (R00764, EC 2.7.1.90). Catalysed by ATP-dependent phosphofructokinase / diphosphate-dependent phosphofructokinase: pfp.
* GTP <=> Guanosine 3'-diphosphate 5'-triphosphate. ATP + GTP <=> AMP + Guanosine 3'-diphosphate 5'-triphosphate (R00429, EC 2.7.6.5). Catalysed by GTP pyrophosphokinase: relA (NCTC12082_00453); GTP diphosphokinase / guanosine-3',5'-bis(diphosphate) 3'-diphosphatase: spoT (NCTC12082_02781).
* Guanosine 3',5'-bis(diphosphate) <=> GDP. Guanosine 3',5'-bis(diphosphate) + H2O <=> GDP + Diphosphate (R00336, EC 3.1.7.2). Catalysed by GTP diphosphokinase / guanosine-3',5'-bis(diphosphate) 3'-diphosphatase: spoT.
* GDP <=> GTP. GTP + Pyruvate <=> GDP + Phosphoenolpyruvate (R00430, EC 2.7.1.40). Catalysed by pyruvate kinase: pykA.
* GTP <=> 3',5'-Cyclic GMP. GTP <=> 3',5'-Cyclic GMP + Diphosphate (R00434, EC 4.6.1.1). Catalysed by adenylate cyclase: cyaA_1 (NCTC12082_00021), cyaA_2 (NCTC12082_00663), cyaA_3 (NCTC12082_02260), cya (NCTC12082_02338), cyaA_4 (NCTC12082_02472), cyaA_5 (NCTC12082_02769).
* Guanine <=> GMP. GMP + Diphosphate <=> Guanine + 5-Phospho-alpha-D-ribose 1-diphosphate (R01229, EC 2.4.2.8). Catalysed by hypoxanthine phosphoribosyltransferase: hpt (NCTC12082_00595).
* Xanthine <=> Xanthosine 5'-phosphate. Xanthosine 5'-phosphate + Diphosphate <=> Xanthine + 5-Phospho-alpha-D-ribose 1-diphosphate (R02142, EC 2.4.2.8). Catalysed by hypoxanthine phosphoribosyltransferase: hpt.
* Xanthosine 5'-phosphate <=> Xanthosine. Xanthosine 5'-phosphate + H2O <=> Xanthosine + Orthophosphate (R02719, EC 3.1.3.5). Catalysed by 5'/3'-nucleotidase: surE.
* Xanthosine <=> Xanthine. Xanthosine + Orthophosphate <=> Xanthine + alpha-D-Ribose 1-phosphate (R02297, EC 2.4.2.1). Catalysed by purine-nucleoside phosphorylase: xapA.
* dGTP <=> dGMP. dGTP + H2O <=> dGMP + Diphosphate (R01855, EC 3.6.1.-). Catalysed by XTP/dITP diphosphohydrolase: rdgB (NCTC12082_02519).
* dGTP <=> Deoxyguanosine. dGTP + H2O <=> Deoxyguanosine + Triphosphate (R01856, EC 3.1.5.1). Catalysed by dGTPase: dgt (NCTC12082_01075).
* Deoxyguanosine <=> dGMP. dGMP + H2O <=> Deoxyguanosine + Orthophosphate (R01968, EC 3.1.3.5). Catalysed by 5'/3'-nucleotidase: surE.
* Deoxyguanosine <=> Guanine. Deoxyguanosine + Orthophosphate <=> Guanine + 2-Deoxy-D-ribose 1-phosphate (R01969, EC 2.4.2.1). Catalysed by purine-nucleoside phosphorylase: xapA.
* Dihydrofolate <=> Folate. Dihydrofolate + NAD+ <=> Folate + NADH + H+ (R02235, EC 1.5.1.3). Catalysed by dihydrofolate reductase: folA.
* Folate <=> Tetrahydrofolate. Tetrahydrofolate + 2 NAD+ <=> Folate + 2 NADH + 2 H+ (R00937, EC 1.5.1.3). Catalysed by dihydrofolate reductase: folA.
* Folinic acid <=> 5,10-Methenyltetrahydrofolate. ATP + Folinic acid + H+ <=> ADP + Orthophosphate + 5,10-Methenyltetrahydrofolate (R02301, EC 6.3.3.2). Catalysed by 5-formyltetrahydrofolate cyclo-ligase: NCTC12082_01232.
* Tetrahydrofolate <=> 10-Formyltetrahydrofolate. L-Methionyl-tRNA + 10-Formyltetrahydrofolate <=> Tetrahydrofolate + N-Formylmethionyl-tRNA (R03940, EC 2.1.2.9). Catalysed by methionyl-tRNA formyltransferase: fmt (NCTC12082_01735).
* Tetrahydrofolate <=> 5,10-Methenyltetrahydrofolate. 5'-Phosphoribosylglycinamide + 5,10-Methenyltetrahydrofolate + H2O <=> 5'-Phosphoribosyl-N-formylglycinamide + Tetrahydrofolate (R04326, EC 2.1.2.2). Catalysed by phosphoribosylglycinamide formyltransferase 1: purN.
* Folate <=> Tetrahydrofolate. Tetrahydrofolate + 2 NADP+ <=> Folate + 2 NADPH + 2 H+ (R00940, EC 1.5.1.3). Catalysed by dihydrofolate reductase: folA.
* Dihydrofolate <=> Folate. Dihydrofolate + NADP+ <=> Folate + NADPH + H+ (R02236, EC 1.5.1.3). Catalysed by dihydrofolate reductase: folA.
* P1,P4-Bis(5'-adenosyl)tetraphosphate <=> ADP. P1,P4-Bis(5'-adenosyl)tetraphosphate + H2O <=> 2 ADP (R00125, EC 3.6.1.41). Catalysed by bis(5'-nucleosyl)-tetraphosphatase (symmetrical): apaH (NCTC12082_01972).
* Adenosine <=> Adenine. Adenosine + Orthophosphate <=> Adenine + alpha-D-Ribose 1-phosphate (R01561, EC 2.4.2.1). Catalysed by purine-nucleoside phosphorylase: xapA; purine-nucleoside/S-methyl-5'-thioadenosine phosphorylase / adenosine deaminase: yfiH.
* ATP <=> 3',5'-Cyclic AMP. ATP <=> 3',5'-Cyclic AMP + Diphosphate (R00089, EC 4.6.1.1). Catalysed by adenylate cyclase: cyaA_1, cyaA_2, cyaA_3, cya, cyaA_4, cyaA_5.
* dATP <=> dADP. dATP + Pyruvate <=> dADP + Phosphoenolpyruvate (R01138, EC 2.7.1.40). Catalysed by pyruvate kinase: pykA.
* dADP <=> dAMP. ATP + dAMP <=> ADP + dADP (R01547, EC 2.7.4.3). Catalysed by adenylate kinase: adk.
* dAMP <=> Deoxyadenosine. dAMP + H2O <=> Deoxyadenosine + Orthophosphate (R02088, EC 3.1.3.5). Catalysed by 5'/3'-nucleotidase: surE.
* Deoxyadenosine <=> Deoxyinosine. Deoxyadenosine + H2O <=> Deoxyinosine + Ammonia (R02556, EC 3.5.4.4). Catalysed by adenosine deaminase: add_1, add_2.
* Deoxyadenosine <=> Adenine. Deoxyadenosine + Orthophosphate <=> Adenine + 2-Deoxy-D-ribose 1-phosphate (R02557, EC 2.4.2.1). Catalysed by purine-nucleoside phosphorylase: xapA.
* S-Sulfanylglutathione <=> Sulfite. S-Sulfanylglutathione + Oxygen + H2O <=> Glutathione + Sulfite (R08678, EC 1.13.11.18). Catalysed by sulfur dioxygenase: pksB (NCTC12082_00079).
* Hypoxanthine <=> Deoxyinosine. Deoxyinosine + Orthophosphate <=> Hypoxanthine + 2-Deoxy-D-ribose 1-phosphate (R02748, EC 2.4.2.1). Catalysed by purine-nucleoside phosphorylase: xapA.
* IMP <=> Hypoxanthine. IMP + Diphosphate <=> Hypoxanthine + 5-Phospho-alpha-D-ribose 1-diphosphate (R01132, EC 2.4.2.8). Catalysed by hypoxanthine phosphoribosyltransferase: hpt.
* Dimethylallyl diphosphate <=> tRNA containing 6-isopentenyladenosine. Dimethylallyl diphosphate + tRNA adenine <=> Diphosphate + tRNA containing 6-isopentenyladenosine (R01122, EC 2.5.1.75). Catalysed by tRNA dimethylallyltransferase: miaA (NCTC12082_01484).
* 3-Methyl-2-oxobutanoic acid <=> L-Valine. L-Valine + H2O + NAD+ <=> 3-Methyl-2-oxobutanoic acid + Ammonia + NADH + H+ (R01434, EC 1.4.1.9). Catalysed by leucine dehydrogenase: gdhA (NCTC12082_00031).
* 3-Methyl-2-oxobutanoic acid <=> [Dihydrolipoyllysine-residue (2-methylpropanoyl)transferase] S-(2-methylpropanoyl)dihydrolipoyllysine. 3-Methyl-2-oxobutanoic acid + Enzyme N6-(lipoyl)lysine <=> [Dihydrolipoyllysine-residue (2-methylpropanoyl)transferase] S-(2-methylpropanoyl)dihydrolipoyllysine + CO2 (R01701, EC 1.2.4.4). Catalysed by 2-oxoisovalerate dehydrogenase E1 component subunit alpha: pdhA; 2-oxoisovalerate dehydrogenase E1 component subunit beta: pdhB_1; 2-oxoisovalerate dehydrogenase E1 component: pdhB_2.
* 2-Oxobutanoate <=> 2-(alpha-Hydroxypropyl)thiamine diphosphate. 2-Oxobutanoate + Thiamin diphosphate <=> 2-(alpha-Hydroxypropyl)thiamine diphosphate + CO2 (R10996, EC 1.2.4.4). Catalysed by 2-oxoisovalerate dehydrogenase E1 component subunit alpha: pdhA; 2-oxoisovalerate dehydrogenase E1 component subunit beta: pdhB_1; 2-oxoisovalerate dehydrogenase E1 component: pdhB_2.
* 2-(alpha-Hydroxypropyl)thiamine diphosphate <=> Enzyme N6-(S-propyldihydrolipoyl)lysine. 2-(alpha-Hydroxypropyl)thiamine diphosphate + Enzyme N6-(lipoyl)lysine <=> Enzyme N6-(S-propyldihydrolipoyl)lysine + Thiamin diphosphate (R10997, EC 1.2.4.4). Catalysed by 2-oxoisovalerate dehydrogenase E1 component subunit alpha: pdhA; 2-oxoisovalerate dehydrogenase E1 component subunit beta: pdhB_1; 2-oxoisovalerate dehydrogenase E1 component: pdhB_2.
* (S)-3-Methyl-2-oxopentanoic acid <=> L-Isoleucine. L-Isoleucine + NAD+ + H2O <=> (S)-3-Methyl-2-oxopentanoic acid + Ammonia + NADH + H+ (R02196, EC 1.4.1.9). Catalysed by leucine dehydrogenase: gdhA.
* (S)-3-Methyl-2-oxopentanoic acid <=> [Dihydrolipoyllysine-residue (2-methylpropanoyl)transferase] S-(2-methylbutanoyl)dihydrolipoyllysine. (S)-3-Methyl-2-oxopentanoic acid + Enzyme N6-(lipoyl)lysine <=> [Dihydrolipoyllysine-residue (2-methylpropanoyl)transferase] S-(2-methylbutanoyl)dihydrolipoyllysine + CO2 (R04225, EC 1.2.4.4). Catalysed by 2-oxoisovalerate dehydrogenase E1 component subunit alpha: pdhA; 2-oxoisovalerate dehydrogenase E1 component subunit beta: pdhB_1; 2-oxoisovalerate dehydrogenase E1 component: pdhB_2.
* (S)-2-Methylbutanoyl-CoA <=> [Dihydrolipoyllysine-residue (2-methylpropanoyl)transferase] S-(2-methylbutanoyl)dihydrolipoyllysine. (S)-2-Methylbutanoyl-CoA + Enzyme N6-(dihydrolipoyl)lysine <=> CoA + [Dihydrolipoyllysine-residue (2-methylpropanoyl)transferase] S-(2-methylbutanoyl)dihydrolipoyllysine (R03174, EC 2.3.1.168). Catalysed by 2-oxoisovalerate dehydrogenase E2 component (dihydrolipoyl transacylase): odp2.
* D-Fructose 1-phosphate <=> Glycerone phosphate. D-Fructose 1-phosphate <=> Glycerone phosphate + D-Glyceraldehyde (R02568, EC 4.1.2.13). Catalysed by fructose-bisphosphate aldolase, class I: fda.
* beta-D-Glucose <=> beta-D-Glucose 6-phosphate. ATP + beta-D-Glucose <=> ADP + beta-D-Glucose 6-phosphate (R01600, EC 2.7.1.2). Catalysed by glucokinase: glk.
* alpha-D-Glucose <=> Dextrin. Dextrin + H2O <=> D-Glucose + Dextrin (R01791, EC 3.2.1.3). Catalysed by glucoamylase: NCTC12082_00926.
* CTP <=> CMP. CTP + H2O <=> CMP + Diphosphate (R00515, EC 3.6.1.-). Catalysed by nucleoside triphosphate pyrophosphatase: maf (NCTC12082_02739).
* CMP <=> Cytidine. CMP + H2O <=> Cytidine + Orthophosphate (R00511, EC 3.1.3.5). Catalysed by 5'/3'-nucleotidase: surE.
* Uracil <=> Cytosine. Cytosine + H2O <=> Uracil + Ammonia (R00974, EC 3.5.4.1). Catalysed by cytosine/creatinine deaminase: FCA (NCTC12082_01559).
* Uracil <=> Pseudouridine 5'-phosphate. Uracil + D-Ribose 5-phosphate <=> Pseudouridine 5'-phosphate + H2O (R01055, EC 4.2.1.70). Catalysed by pseudouridylate synthase: psuG_1 (NCTC12082_00014), psuG_2 (NCTC12082_03135).
* CMP <=> Cytidine. ATP + Cytidine <=> ADP + CMP (R00513, EC 2.7.1.48). Catalysed by uridine kinase: udk_2 (NCTC12082_02805).
* CMP <=> Cytidine. UTP + Cytidine <=> UDP + CMP (R00516). Catalysed by uridine kinase: udk_2.
* CMP <=> Cytidine. GTP + Cytidine <=> GDP + CMP (R00517, EC 2.7.1.48). Catalysed by uridine kinase: udk_2.
* CMP <=> Cytidine. dATP + Cytidine <=> dADP + CMP (R01548). Catalysed by uridine kinase: udk_2.
* CMP <=> Cytidine. dGTP + Cytidine <=> dGDP + CMP (R02091). Catalysed by uridine kinase: udk_2.
* CMP <=> Cytidine. dCTP + Cytidine <=> dCDP + CMP (R02371). Catalysed by uridine kinase: udk_2.
* CMP <=> Cytidine. dUTP + Cytidine <=> dUDP + CMP (R02372). Catalysed by uridine kinase: udk_2.
* CDP <=> CMP. ATP + CMP <=> ADP + CDP (R00512, EC 2.7.4.25). Catalysed by CMP/dCMP kinase: cmk (NCTC12082_00415).
* dCTP <=> dUTP. dCTP + H2O <=> dUTP + Ammonia (R02325, EC 3.5.4.13). Catalysed by dCTP deaminase: dcd (NCTC12082_01942).
* dUDP <=> dUMP. ATP + dUMP <=> ADP + dUDP (R02098, EC 2.7.4.9). Catalysed by dTMP kinase: tmk.
* D-Lysine <=> 6-Amino-2-oxohexanoate. D-Lysine + 2-Oxo acid <=> 6-Amino-2-oxohexanoate + D-Amino acid (R02851, EC 2.6.1.21). Catalysed by D-alanine transaminase: dat.
* L-Serine <=> Dehydroalanine. L-Serine <=> Dehydroalanine + H2O (R00590, EC 4.3.1.17). Catalysed by L-serine dehydratase: tdcG.
* L-Serine <=> 5,10-Methylenetetrahydromethanopterin. L-Serine + 5,6,7,8-Tetrahydromethanopterin <=> 5,10-Methylenetetrahydromethanopterin + Glycine + H2O (R09099, EC 2.1.2.1). Catalysed by glycine hydroxymethyltransferase: glyA.
* Chitin <=> N-Acetyl-D-glucosamine. Chitin + H2O <=> N-Acetyl-D-glucosamine + Chitin (R01206, EC 3.2.1.14). Catalysed by chitinase: chiA (NCTC12082_00368).
* N-Acetyl-D-glucosamine <=> N-Acetyl-alpha-D-glucosamine 1-phosphate. N-Acetyl-D-glucosamine + ATP <=> N-Acetyl-alpha-D-glucosamine 1-phosphate + ADP (R08968, EC 2.7.1.162, 2.7.1.-). Catalysed by N-acetylmuramate 1-kinase: NCTC12082_02289.
* Chitin <=> Chitobiose. Chitin + H2O <=> Chitobiose + Chitin (R02334, EC 3.2.1.14). Catalysed by chitinase: chiA.
* Chitobiose <=> N-Acetyl-D-glucosamine. Chitobiose + H2O <=> 2 N-Acetyl-D-glucosamine (R00022, EC 3.2.1.52). Catalysed by beta-N-acetylhexosaminidase: bglX (NCTC12082_00142), ybbD (NCTC12082_02599).
* Uroporphyrinogen I <=> Coproporphyrinogen I. Uroporphyrinogen I <=> Coproporphyrinogen I + 4 CO2 (R04972, EC 4.1.1.37). Catalysed by uroporphyrinogen decarboxylase: hemE.
* Heme <=> Heme O. Heme + H2O + trans,trans-Farnesyl diphosphate <=> Heme O + Diphosphate (R07411, EC 2.5.1.141). Catalysed by heme o synthase: ctaB (NCTC12082_01248).
* Heme O <=> Heme A. Heme O + H2O + 2 Acceptor <=> Heme A + 2 Reduced acceptor (R07412, EC 1.17.99.9). Catalysed by heme a synthase: NCTC12082_01249.
* Hydroxyproline <=> L-1-Pyrroline-3-hydroxy-5-carboxylate. Hydroxyproline + NAD+ <=> L-1-Pyrroline-3-hydroxy-5-carboxylate + NADH + H+ (R03291, EC 1.5.1.2). Catalysed by pyrroline-5-carboxylate reductase: proC.
* Hydroxyproline <=> L-1-Pyrroline-3-hydroxy-5-carboxylate. Hydroxyproline + NADP+ <=> L-1-Pyrroline-3-hydroxy-5-carboxylate + NADPH + H+ (R03293, EC 1.5.1.2). Catalysed by pyrroline-5-carboxylate reductase: proC.
* alpha-D-Ribose 1-phosphate <=> D-Ribose 5-phosphate (R01057, EC 5.4.2.2, 5.4.2.7). Catalysed by phosphopentomutase: deoB (NCTC12082_02319); phosphomannomutase / phosphoglucomutase: algC.
* UMP <=> UTP. UTP + H2O <=> UMP + Diphosphate (R00662, EC 3.6.1.-). Catalysed by nucleoside triphosphate pyrophosphatase: maf.
* UMP <=> Uridine. UMP + H2O <=> Uridine + Orthophosphate (R00963, EC 3.1.3.5). Catalysed by 5'/3'-nucleotidase: surE.
* UMP <=> Uracil. UMP + Diphosphate <=> Uracil + 5-Phospho-alpha-D-ribose 1-diphosphate (R00966, EC 2.4.2.9). Catalysed by uracil phosphoribosyltransferase: upp (NCTC12082_02253).
* UMP <=> Uridine. UTP + Uridine <=> UDP + UMP (R00967). Catalysed by uridine kinase: udk_2.
* UMP <=> Uridine. GTP + Uridine <=> GDP + UMP (R00968, EC 2.7.1.48). Catalysed by uridine kinase: udk_2.
* UMP <=> Uridine. ITP + Uridine <=> IDP + UMP (R00970). Catalysed by uridine kinase: udk_2.
* UMP <=> Uridine. dGTP + Uridine <=> dGDP + UMP (R01880). Catalysed by uridine kinase: udk_2.
* UMP <=> Uridine. dTTP + Uridine <=> dTDP + UMP (R02097). Catalysed by uridine kinase: udk_2.
* UMP <=> Uridine. dCTP + Uridine <=> dCDP + UMP (R02327). Catalysed by uridine kinase: udk_2.
* UMP <=> Uridine. dUTP + Uridine <=> dUDP + UMP (R02332). Catalysed by uridine kinase: udk_2.
* Thiamin diphosphate <=> Thiamin monophosphate. Thiamin diphosphate + H2O <=> Thiamin monophosphate + Orthophosphate (R00615, EC 3.6.1.-). Catalysed by ribosome biogenesis GTPase / thiamine phosphate phosphatase: rsgA.
* Thiamin diphosphate <=> Thiamin triphosphate. Thiamin diphosphate + ADP <=> Thiamin triphosphate + AMP (R11319, EC 2.7.4.3). Catalysed by adenylate kinase: adk.
* Inositol 1-phosphate <=> myo-Inositol. Inositol 1-phosphate + H2O <=> myo-Inositol + Orthophosphate (R01185, EC 3.1.3.25). Catalysed by myo-inositol-1(or 4)-monophosphatase: suhB_2.
* Menaquinone <=> Menaquinol. Menaquinone + H+ + NADH <=> Menaquinol + NAD+ (R02964, EC 1.6.5.2). Catalysed by NAD(P)H dehydrogenase (quinone): wrbA (NCTC12082_02327).
* 2-Polyprenyl-6-methoxyphenol <=> 2-Polyprenyl-6-methoxy-1,4-benzoquinone. 2-Polyprenyl-6-methoxyphenol + Oxygen <=> 2-Polyprenyl-6-methoxy-1,4-benzoquinone + H2O (R08773, EC 1.14.13.-). Catalysed by 2-octaprenyl-6-methoxyphenol hydroxylase: ubiH_2.
* 2-Polyprenyl-6-methoxy-1,4-benzoquinone <=> 2-Polyprenyl-3-methyl-6-methoxy-1,4-benzoquinone. 2-Polyprenyl-6-methoxy-1,4-benzoquinone + S-Adenosyl-L-methionine <=> 2-Polyprenyl-3-methyl-6-methoxy-1,4-benzoquinone + S-Adenosyl-L-homocysteine (R08774). Catalysed by demethylmenaquinone methyltransferase / 2-methoxy-6-polyprenyl-1,4-benzoquinol methylase: ubiE_1.
* 2-Polyprenyl-3-methyl-6-methoxy-1,4-benzoquinone <=> 2-Polyprenyl-3-methyl-5-hydroxy-6-methoxy-1,4-benzoquinone. 2-Polyprenyl-3-methyl-6-methoxy-1,4-benzoquinone + Reduced acceptor + Oxygen <=> 2-Polyprenyl-3-methyl-5-hydroxy-6-methoxy-1,4-benzoquinone + Acceptor + H2O (R08775, EC 1.14.13.-). Catalysed by 3-demethoxyubiquinol 3-hydroxylase: coq7.
* Links Ubiquinol and Ubiquinone. 2 Ubiquinol + Oxygen + 4 H+ <=> 2 Ubiquinone + 2 H2O + 4 H+ (R11325, EC 7.1.1.7). Catalysed by cytochrome bd ubiquinol oxidase subunit I: cydA (NCTC12082_00657), qxtA (NCTC12082_01771); cytochrome bd ubiquinol oxidase subunit II: cydB_1 (NCTC12082_00656), cydB_2 (NCTC12082_01770).
* meso-2,6-Diaminoheptanedioate <=> UDP-N-acetylmuramoyl-L-alanyl-gamma-D-glutamyl-meso-2,6-diaminopimelate. ATP + UDP-N-acetylmuramoyl-L-alanyl-D-glutamate + meso-2,6-Diaminoheptanedioate <=> ADP + Orthophosphate + UDP-N-acetylmuramoyl-L-alanyl-gamma-D-glutamyl-meso-2,6-diaminopimelate (R02788, EC 6.3.2.13). Catalysed by UDP-N-acetylmuramoyl-L-alanyl-D-glutamate--2,6-diaminopimelate ligase: murE (NCTC12082_00965).
* UDP-N-acetylmuramoyl-L-alanyl-gamma-D-glutamyl-meso-2,6-diaminopimelate <=> UDP-N-acetylmuramoyl-L-alanyl-D-glutamyl-6-carboxy-L-lysyl-D-alanyl-D-alanine. ATP + UDP-N-acetylmuramoyl-L-alanyl-gamma-D-glutamyl-meso-2,6-diaminopimelate + D-Alanyl-D-alanine <=> ADP + Orthophosphate + UDP-N-acetylmuramoyl-L-alanyl-D-glutamyl-6-carboxy-L-lysyl-D-alanyl-D-alanine (R04617, EC 6.3.2.10). Catalysed by UDP-N-acetylmuramoyl-tripeptide--D-alanyl-D-alanine ligase: murF (NCTC12082_01757).
* UDP-N-acetylmuramoyl-L-alanyl-D-glutamyl-6-carboxy-L-lysyl-D-alanyl-D-alanine <=> Undecaprenyl-diphospho-N-acetylmuramoyl-L-alanyl-D-glutamyl-meso-2,6-diaminopimeloyl-D-alanyl-D-alanine. UDP-N-acetylmuramoyl-L-alanyl-D-glutamyl-6-carboxy-L-lysyl-D-alanyl-D-alanine + di-trans,poly-cis-Undecaprenyl phosphate <=> UMP + Undecaprenyl-diphospho-N-acetylmuramoyl-L-alanyl-D-glutamyl-meso-2,6-diaminopimeloyl-D-alanyl-D-alanine (R05630, EC 2.7.8.13). Catalysed by phospho-N-acetylmuramoyl-pentapeptide-transferase: mraY (NCTC12082_01756).
* Undecaprenyl-diphospho-N-acetylmuramoyl-L-alanyl-D-glutamyl-meso-2,6-diaminopimeloyl-D-alanyl-D-alanine <=> Undecaprenyl-diphospho-N-acetylmuramoyl-(N-acetylglucosamine)-L-alanyl-D-glutamyl-meso-2,6-diaminopimeloyl-D-alanyl-D-alanine. Undecaprenyl-diphospho-N-acetylmuramoyl-L-alanyl-D-glutamyl-meso-2,6-diaminopimeloyl-D-alanyl-D-alanine + UDP-N-acetyl-alpha-D-glucosamine <=> Undecaprenyl-diphospho-N-acetylmuramoyl-(N-acetylglucosamine)-L-alanyl-D-glutamyl-meso-2,6-diaminopimeloyl-D-alanyl-D-alanine + UDP (R05032, EC 2.4.1.227). Catalysed by UDP-N-acetylglucosamine--N-acetylmuramyl-(pentapeptide) pyrophosphoryl-undecaprenol N-acetylglucosamine transferase: murG (NCTC12082_00770).
* alpha,alpha-Trehalose <=> D-Glucose. alpha,alpha-Trehalose + H2O <=> 2 D-Glucose (R00010, EC 3.2.1.28). Catalysed by alpha,alpha-trehalase: treF (NCTC12082_01282).
* Cellulose <=> Cellodextrin. Cellulose + H2O <=> Cellulose + Cellodextrin (R11307, EC 3.2.1.4). Catalysed by endoglucanase: egl (NCTC12082_01547).
* Cellodextrin <=> Cellobiose (R11308, EC 3.2.1.4). Catalysed by endoglucanase: egl.
* 1,3-beta-D-Glucan <=> D-Glucose. 1,3-beta-D-Glucan + H2O <=> D-Glucose + 1,3-beta-D-Glucan (R00308, EC 3.2.1.58). Catalysed by glucan 1,3-beta-glucosidase: NCTC12082_01024.
* D-Glucuronolactone <=> D-Glucarate. D-Glucuronolactone + NAD+ + 2 H2O <=> D-Glucarate + NADH + H+ (R02957, EC 1.2.1.3). Catalysed by aldehyde dehydrogenase (NAD+): puuC.
* Indole-3-acetaldehyde <=> Indole-3-acetate. Indole-3-acetaldehyde + NAD+ + H2O <=> Indole-3-acetate + NADH + H+ (R02678, EC 1.2.1.3). Catalysed by aldehyde dehydrogenase (NAD+): puuC.
* (Indol-3-yl)acetamide <=> Indole-3-acetate. (Indol-3-yl)acetamide + H2O <=> Indole-3-acetate + Ammonia (R03096, EC 3.5.1.4). Catalysed by amidase: nylA.
* 3-Hydroxyanthranilate <=> Cinnavalininate. 2 3-Hydroxyanthranilate + 4 Oxygen <=> Cinnavalininate + 2 Superoxide + 2 Hydrogen peroxide + 2 H+ (R02670, EC 1.11.1.6). Catalysed by catalase: katA (NCTC12082_02940).
* Nicotinate D-ribonucleotide <=> Nicotinate. Nicotinate D-ribonucleotide + Diphosphate + ADP + Orthophosphate <=> Nicotinate + 5-Phospho-alpha-D-ribose 1-diphosphate + ATP + H2O + H+ (R01724, EC 6.3.4.21). Catalysed by nicotinate phosphoribosyltransferase: NCTC12082_02481.
* Nicotinate <=> Nicotinamide. Nicotinamide + H2O <=> Nicotinate + Ammonia (R01268, EC 3.5.1.19). Catalysed by nicotinamidase/pyrazinamidase: NCTC12082_02480.
* Nicotinate D-ribonucleotide <=> Deamino-NAD+. Deamino-NAD+ + H2O <=> AMP + Nicotinate D-ribonucleotide (R03004, EC 3.6.1.22). Catalysed by NAD+ diphosphatase: nudC (NCTC12082_03006).
* Nicotinate D-ribonucleotide <=> Nicotinate D-ribonucleoside. Nicotinate D-ribonucleotide + H2O <=> Nicotinate D-ribonucleoside + Orthophosphate (R03346, EC 3.1.3.5). Catalysed by 5'/3'-nucleotidase: surE.
* Nicotinate D-ribonucleoside <=> Nicotinate. Nicotinate D-ribonucleoside + Orthophosphate <=> Nicotinate + alpha-D-Ribose 1-phosphate + H+ (R02295, EC 2.4.2.1). Catalysed by purine-nucleoside phosphorylase: xapA.
* NAD+ <=> NADP+. ATP + NAD+ <=> ADP + NADP+ (R00104, EC 2.7.1.23). Catalysed by NAD+ kinase: ppnK (NCTC12082_01886).
* NAD+ <=> NADP+. NADPH + NAD+ + H+ <=> NADP+ + NADH + H+ (R13176, EC 7.1.1.1). Catalysed by proton-translocating NAD(P)+ transhydrogenase subunit alpha: pnaB (NCTC12082_00322), pntA (NCTC12082_00323); proton-translocating NAD(P)+ transhydrogenase subunit beta: pntB (NCTC12082_00321).
* dGDP <=> dGTP. dGTP + Pyruvate <=> dGDP + Phosphoenolpyruvate (R01858, EC 2.7.1.40). Catalysed by pyruvate kinase: pykA.
* dGDP <=> dGMP. ATP + dGMP <=> ADP + dGDP (R02090, EC 2.7.4.8). Catalysed by guanylate kinase: gmk.
* dCDP <=> dCMP. ATP + dCMP <=> ADP + dCDP (R01665, EC 2.7.4.25). Catalysed by CMP/dCMP kinase: cmk.
* 4-Methyl-2-oxopentanoate <=> L-Leucine. L-Leucine + H2O + NAD+ <=> 4-Methyl-2-oxopentanoate + Ammonia + NADH + H+ (R01088, EC 1.4.1.9). Catalysed by leucine dehydrogenase: gdhA.
* Links Enzyme N6-(lipoyl)lysine + 4-Methyl-2-oxopentanoate and [Dihydrolipoyllysine-residue (2-methylpropanoyl)transferase] S-(3-methylbutanoyl)dihydrolipoyllysine. 4-Methyl-2-oxopentanoate + Enzyme N6-(lipoyl)lysine <=> [Dihydrolipoyllysine-residue (2-methylpropanoyl)transferase] S-(3-methylbutanoyl)dihydrolipoyllysine + CO2 (R01702, EC 1.2.4.4). Catalysed by 2-oxoisovalerate dehydrogenase E1 component subunit alpha: pdhA; 2-oxoisovalerate dehydrogenase E1 component subunit beta: pdhB_1; 2-oxoisovalerate dehydrogenase E1 component: pdhB_2.
* L-Alanine <=> Pyruvate. L-Alanine + NAD+ + H2O <=> Pyruvate + Ammonia + NADH + H+ (R00396, EC 1.4.1.1). Catalysed by alanine dehydrogenase: ald (NCTC12082_00951).
* L-Alanine <=> D-Alanine (R00401, EC 5.1.1.1). Catalysed by alanine racemase: alr (NCTC12082_00051).
* Formate <=> CO2. Formate + NAD+ <=> H+ + CO2 + NADH (R00519, EC 1.17.1.9). Catalysed by formate dehydrogenase: NCTC12082_01276.
* 4-Guanidinobutanamide <=> 4-Guanidinobutanoate. 4-Guanidinobutanamide + H2O <=> 4-Guanidinobutanoate + Ammonia (R03180, EC 3.5.1.4). Catalysed by amidase: nylA.
* D-Arginine <=> 5-Guanidino-2-oxopentanoate. D-Arginine + 2-Oxo acid <=> 5-Guanidino-2-oxopentanoate + D-Amino acid (R02924, EC 2.6.1.21). Catalysed by D-alanine transaminase: dat.
* Indole <=> L-Tryptophan. L-Serine + Indole <=> L-Tryptophan + H2O (R00674, EC 4.2.1.20). Catalysed by tryptophan synthase alpha chain: trpA; tryptophan synthase beta chain: trpB.
* Pyridoxal phosphate <=> Pyridoxamine phosphate. Pyridoxamine phosphate + H2O + Oxygen <=> Pyridoxal phosphate + Ammonia + Hydrogen peroxide (R00277, EC 1.4.3.5). Catalysed by pyridoxamine 5'-phosphate oxidase: pdxH.
* O-Phospho-L-serine <=> L-Cysteine. O-Phospho-L-serine + Hydrogen sulfide <=> L-Cysteine + Orthophosphate (R07274, EC 2.5.1.47). Catalysed by cysteine synthase: cysK.
* Thymine <=> Thymidine. Thymidine + Orthophosphate <=> Thymine + 2-Deoxy-D-ribose 1-phosphate (R01570, EC 2.4.2.4). Catalysed by thymidine phosphorylase: pdp (NCTC12082_01688).
* Thymidine <=> dTMP. ATP + Thymidine <=> ADP + dTMP (R01567, EC 2.7.1.21). Catalysed by thymidine kinase: tdk (NCTC12082_02316).
* dTTP <=> dTMP. dTTP + H2O <=> dTMP + Diphosphate (R11323, EC 3.6.1.-). Catalysed by nucleoside triphosphate pyrophosphatase: maf.
